One subsystem of AGORA2 Escherichia coli 99 0741, a genome-scale metabolic model of Escherichia coli 99 0741, version 2.01: 6 reactions and 5 genes.

- CMP-N-acetyl-beta-neuraminate(2-) + alpha-N-acetylneuraminosyl-(2->3)-beta-D-galactosyl-(1->4)-beta-D-glucosylceramide(1-) <-> CMP + GD3 + H+ in the cytosol. CMP-N-acetylneuraminate:alpha-N-acetylneuraminyl-2,3-beta-D-galactoside alpha-2,8-N-acetylneuraminyltransferase, encoded by EC970259_RS02990.
- alpha-N-Acetylneuraminyl-2,3-beta-D-galactosyl-R + CMP-N-acetyl-beta-neuraminate(2-) <-> alpha-N-Acetylneuraminyl-2,8-alpha-N-acetylneuraminyl-2,3-beta-D- galactosyl-R + CMP + H+ in the cytosol. CMP-N-acetylneuraminate:alpha-N-acetylneuraminyl-2,3-beta-D-galactoside alpha-2,8-N-acetylneuraminyltransferase, encoded by EC970259_RS02990.
- N-acetylneuraminate + GT1b <-> GQ1 + H2O in the cytosol. Acylneuraminyl hydrolase, encoded by WP_000871517.1.
- N-acetylneuraminate + D-galactosyl-N-acylsphingosine + H+ <-> N-Acetylneuraminyl-Galactosylceramide + H2O in the cytosol. Acylneuraminyl hydrolase, encoded by WP_000871517.1.
- ganglioside GM1 + H2O <-> N-Acetyl-D-galactosaminyl-1,4-beta-N-acetylneuraminyl-2,3-alpha-D- galactosyl-1,4-beta-D-glucosylceramide + D-Galactose in the cytosol. D-Galactosyl-N-acetyl-D-galactosaminyl-(N-acetylneuraminyl)-D- galactosyl-D-glucosylceramide galactohydrolase, encoded by EC970259_RS02635.
- D-Galactosyl-1,4-beta-D-glucosyl-R + UDP-D-galactose(2-) <-> D-Galactosyl-1,3-beta-D-galactosyl-1,4-beta-D-glucosyl-R + H+ + UDP in the cytosol. UDP-alpha-D-galactose:D-galactosyl-(1->4)-beta-D-glucosyl-R 3-beta-galactosyltransferase, encoded by WP_000139659.1 or EC970259_RS01895.

Genes: EC970259_RS02990, WP_000871517.1, EC970259_RS02635, WP_000139659.1, EC970259_RS01895

Subsystem: N-glycan degradation